trans-caffeate degradation (aerobic) in an organism or community that the file does not name
Subsystem of C_beijerinckii_791 (DriesClose/Validation-PaRMMoSaHN), a genome-scale metabolic model of an organism or community that the file does not name. It holds 3 reactions and 5 genes.

1. Ferulate:CoA ligase (AMP-forming), EC 6.2.1.34
   ATP + CoA + Ferulate -> PPi + H+ + AMP + Feruloyl-CoA  (cytosol)
   Genes: HFBJIN_10905

2. vanillin:NAD oxidoreductase, EC 1.2.1.67
   H2O + NAD + Vanillin -> 2 H+ + NADH + Vanillate  (cytosol)
   Genes: HFBJIN_04055 or HFBJIN_11770 or HFBJIN_13430 or HFBJIN_25270

3. Vanillin: NAD oxidoreductase (34dhbald), EC 1.2.1.67
   H2O + NAD + Protocatechualdehyde <-> H+ + NADH + Protocatechuate  (cytosol)
   Genes: HFBJIN_04055 or HFBJIN_11770 or HFBJIN_13430 or HFBJIN_25270

Genes: HFBJIN_10905, HFBJIN_04055, HFBJIN_11770, HFBJIN_13430, HFBJIN_25270